One subsystem of AGORA2 Streptococcus intermedius F0395, a genome-scale metabolic model of Streptococcus intermedius F0395, version 2.01: 6 reactions and 11 genes.

1. 3, 4-Dihydroxyphenylethyleneglycol:NAD+ Oxidoreductase, EC 1.1.1.1
   3,4-Dihydroxymandelaldehyde + H+ + NADH <-> 3,4-Dihydroxyphenylethyleneglycol + NAD+  (cytosol)
   Genes: HMPREF9682_RS08100

2. prephenate dehydrogenase, EC 1.3.1.12
   NAD+ + Prephenate -> 3-(4-hydroxyphenyl)pyruvate + CO2 + NADH  (cytosol)
   Genes: 857292.4.276_15.peg

3. 4-Hydroxyphenylpyruvate:oxygen oxidoreductase (decarboxylating)
   2 3-(4-hydroxyphenyl)pyruvate + O2 -> 2 4-hydroxyphenylacetate + 2 CO2  (cytosol)
   Genes: WP_003070885.1 or HMPREF9682_RS07310

4. Tyrosine Transaminase, EC 2.6.1.1, 2.6.1.5, 2.6.1.57, 2.6.1.9
   2-Oxoglutarate + L-tyrosine <-> 3-(4-hydroxyphenyl)pyruvate + L-glutamate  (cytosol)
   Genes: 857292.4.1050_21.peg or 857292.4.1725_18.peg or 857292.4.485_21.peg

5. PrephenateNADP+ oxidoreductase(decarboxylating), EC 1.3.1.13
   NADP+ + Prephenate -> 3-(4-hydroxyphenyl)pyruvate + CO2 + NADPH  (cytosol)
   Genes: HMPREF9682_RS01290 or WP_003068578.1

6. ATP:[protein]-L-tyrosine O-phosphotransferase (receptor-type)
   ATP + H+ + Protein tyrosine <-> Protein Tyrosine Phosphate + ADP  (cytosol)
   Genes: WP_003071652.1 or HMPREF9682_RS04855

Subsystem: Tyrosine metabolism